model_thermofilum_v4 (SophiaSantos/DesignOptimizationMicrobialCommunities): Arginine and proline metabolism
Organism: an organism or community that the file does not name
14 reactions and 9 genes.

- L-Arginine <-> Agmatine + CO2 in the cytoplasmic. L-Arginine <=> Agmatine + CO2 (EC 4.1.1.19), encoded by N186_RS05705. KEGG R00566.
- Agmatine + H2O -> Putrescine + Urea in the cytoplasmic. Agmatine + H2O => Putrescine + Urea (EC 3.5.3.11), encoded by N186_RS03645. KEGG R01157.
- L-Arginine + H2O <-> L-Ornithine + Urea in the cytoplasmic. L-Arginine + H2O <=> L-Ornithine + Urea (EC 3.5.3.1), no gene assigned. KEGG R00551.
- L-Ornithine -> Ammonia + L-Proline in the cytoplasmic. L-Ornithine => L-Proline + Ammonia (EC 4.3.1.12), encoded by N186_RS07980. KEGG R00671.
- NADP+ + L-Proline <-> NADPH + (S)-1-Pyrroline-5-carboxylate + H+ in the cytoplasmic. L-Proline + NADP+ <=> (S)-1-Pyrroline-5-carboxylate + NADPH + H+ (EC 1.5.1.2), encoded by N186_RS00795. KEGG R01251.
- NAD+ + L-Proline <-> (S)-1-Pyrroline-5-carboxylate + NADH + H+ in the cytoplasmic. L-Proline + NAD+ <=> (S)-1-Pyrroline-5-carboxylate + NADH + H+ (EC 1.5.1.21, 1.5.1.49, 1.5.1.1), no gene assigned. KEGG R01248.
- L-Ornithine -> Putrescine + CO2 in the cytoplasmic. L-Ornithine => Putrescine + CO2 (EC 4.1.1.17), no gene assigned. KEGG R00670.
- Putrescine + NADPH + L-Aspartate 4-semialdehyde + H+ <-> NADP+ + H2O + Carboxyspermidine in the cytoplasmic. NADPH + H+ + Putrescine + L-Aspartate 4-semialdehyde <=> H2O + NADP+ + Carboxyspermidine (EC 1.5.1.43), encoded by N186_RS06945. KEGG R09079.
- Carboxyspermidine -> Spermidine + CO2 in the cytoplasmic. Carboxyspermidine => Spermidine + CO2 (EC 4.1.1.96), no gene assigned. KEGG R09081.
- Putrescine + S-Adenosylmethioninamine <-> Spermidine + 5'-Methylthioadenosine + H+ in the cytoplasmic. Putrescine + S-Adenosylmethioninamine <=> H+ + 5'-Methylthioadenosine + Spermidine (EC 2.5.1.16), encoded by N186_RS01475 or N186_RS00095 or N186_RS07295. KEGG R01920.
- Hydroxyproline + NADP+ <-> NADPH + L-1-Pyrroline-3-hydroxy-5-carboxylate + H+ in the cytoplasmic. Hydroxyproline + NADP+ <=> L-1-Pyrroline-3-hydroxy-5-carboxylate + NADPH + H+ (EC 1.5.1.2), encoded by N186_RS00795. KEGG R03293.
- Hydroxyproline + NAD+ <-> L-1-Pyrroline-3-hydroxy-5-carboxylate + NADH + H+ in the cytoplasmic. Hydroxyproline + NAD+ <=> L-1-Pyrroline-3-hydroxy-5-carboxylate + NADH + H+ (EC 1.5.1.2), encoded by N186_RS00795. KEGG R03291.
- S-Adenosyl-L-methionine + H+ -> CO2 + S-Adenosylmethioninamine in the cytoplasmic. S-Adenosyl-L-methionine + H+ => S-Adenosylmethioninamine + CO2 (EC 4.1.1.50), encoded by N186_RS03395. KEGG R00178.
- L-Arginine <-> CO2 + Agmatine in the extracellular. L-Arginine <=> Agmatine + CO2 (EC 4.1.1.19), encoded by N186_RS05705. KEGG R00566.